AGORA2 Campylobacter coli 151 9: Miscellaneous
Organism: Campylobacter coli 151 9
11 reactions and 16 genes.

1. ADP:alpha-D-aldose-1-phosphate adenylyltransferase (AAPAT)
   ADP + beta-L-Aldose 1-phosphate ⇌ ADP-aldose + phosphate  (cytosol)
   Genes: WP_002789756.1 or WP_002816434.1

2. Amide hydrolase (AMDH)
   Amide + H2O ⇌ R total + Ammonium  (cytosol)
   Genes: CCO8_RS00540

3. cyclic 2,3-diphosphoglycerate synthase (CSDPGS)
   2,3-bisphosphonato-D-glycerate(5-) + ATP + H+ ⇌ ADP + Cyclic 2,3-bisphospho-D-glycerate + phosphate  (cytosol)
   Genes: CCO8_RS05010

4. D-Glyceraldehyde 3-phosphate phosphatase (GLYALDPP)
   L-arginine + Glyceraldehyde 3-phosphate ⇌ H+ + L-N2-(2-Carboxyethyl)arginine + phosphate  (cytosol)
   Genes: CCO8_RS01555 or murA [WP_002776956.1]

5. Carboxylic Acid Dissociation (H2CO3D), EC 4.2.1.1
   CO2 + H2O ⇌ H+ + Bicarbonate  (cytosol)
   Genes: CCO8_RS02925 or WP_002781884.1
   MetaNetX MNXR2856

6. Aminoacyl-tRNA Aminoacylhydrolase (HMR_9522), EC 3.1.1.29
   N-Substituted-Aminoacyl-tRNA + H2O → N-Substituted-Amino-Acid + tRNA  (cytosol)
   Genes: CCO8_RS04715
   Rhea 54451; KEGG R04238

7. alcohol:NAD+ oxidoreductase (OHNADOR)
   2-Hydroxymethylnaphthalene + NAD+ ⇌ 2-Naphthaldehyde + H+ + NADH  (cytosol)
   Genes: WP_002788731.1 or CCO8_RS01395

8. alcohol:NAD+ oxidoreductase (OHOR)
   1-Hydroxymethylnaphthalene + NAD+ ⇌ 1-Naphthaldehyde + H+ + NADH  (cytosol)
   Genes: CCO8_RS01395 or WP_002788731.1

9. primary_alcohol:NAD+ oxidoreductase (POHNADOR)
   Primary alcohol + NAD+ ⇌ Aldehyde + H+ + NADH  (cytosol)
   Genes: CCO8_RS01395 or WP_002788731.1

10. Peroxidase (Multiple Substrates) (PRDX), EC 1.11.1.21, 1.11.1.6, 1.11.1.7
   Hydrogen peroxide + methanol → formaldehyde + 2 H2O  (cytosol)
   Genes: (CCO8_RS07455 or FOC43_RS08420 [WP_002784178.1] or WP_002783865.1 or CCO8_RS01355) or FOC43_RS05790 [WP_002778213.1]
   Rhea 30694; KEGG R00602; MetaNetX MNXR103159

11. Secondary_alcohol:NAD+ oxidoreductase (SOHOR)
   Secondary alcohol + NAD+ ⇌ H+ + Ketone + NADH  (cytosol)
   Genes: CCO8_RS01395 or WP_002788731.1

Genes: WP_002789756.1, WP_002816434.1, CCO8_RS00540, CCO8_RS05010, CCO8_RS01555, murA, CCO8_RS02925, WP_002781884.1, CCO8_RS04715, WP_002788731.1, CCO8_RS01395, CCO8_RS07455, FOC43_RS08420, WP_002783865.1, CCO8_RS01355, FOC43_RS05790